biomass (sysbiolux/ISB705MetabolicNetworkModeling): Exchange
Organism: Homo sapiens
8 reactions.

Boundary reactions, csf, leaves the system: Coproporphyrinogen I; Eicosadienoic acid; (24S)-24-Hydroxycholesterol-24glucuronide; "7Alpha,25-Dihydroxycholest-4-En-3-One"; "7Alpha,26-Dihydroxycholest-4-En-3-One"; 7Alpha-Hydroxy-3-Oxo-4-Cholestenoic Acid Anion; 3Beta-Hydroxy-5-Cholestene-27-Oate.
Boundary reactions, csf, both ways: 4-Hydroxyproline.